One subsystem of AGORA2 Klebsiella pneumoniae subsp pneumoniae KPNIH11, a genome-scale metabolic model of Klebsiella pneumoniae subsp pneumoniae KPNIH11, version 2.01: 18 reactions and 26 genes.
Reactions are grouped by the subsystem they have in other AGORA2 strains.

reaction | equation | compartment | EC | gene rule | PMID
ATP:2-deoxy-5-hydroxymethylcytidine-5-diphosphate phosphotransferase | 2-Deoxy-5-hydroxymethylcytidine-5-diphosphate + ATP <=> 2-Deoxy-5-hydroxymethylcytidine-5-triphosphate + ADP | cytoplasm | - | WP_004144312.1 | -
Cytosine Deaminase | cytosine + H2O + H+ => Ammonium + uracil | cytoplasm | 3.5.4.1 | KPNIH11_RS08080 or WP_002920241.1 or KPNIH11_RS18675 or KPNIH11_RS24695 or WP_002894156.1 | -
Pyrimidine-Nucleoside Phosphorylase (Uracil) | phosphate + Uridine <=> alpha-D-Ribose 1-phosphate + uracil | cytoplasm | 2.4.2.2, 2.4.2.3 | KPNIH11_RS06810 or WP_002883419.1 | -
dCTP aminohydrolase (dUMP-forming) | dCTP + 2 H2O => dUMP + Ammonium + Diphosphate | cytoplasm | - | WP_002912869.1 or KPNIH11_RS27135 | -
5-Nucleotidase (dUMP) | dUMP + H2O => Deoxyuridine + phosphate | cytoplasm | 3.1.3.5, 3.1.3.89 | KPNIH11_RS23945 or KPNIH11_RS11080 or KPNIH11_RS21585 | -
Dihydropyrimidinase (5, 6-Dihydrouracil) | 5,6-dihydrouracil + H2O => N-carbamoyl-beta-alaninate + H+ | cytoplasm | 3.5.2.2 | KPNIH11_RS03705 or KPNIH11_RS16225 or KPNIH11_RS00335 or KPNIH11_RS26955 | -
B-Ureidopropionase | N-carbamoyl-beta-alaninate + H2O + 2 H+ => beta-alanine + CO2 + Ammonium | cytoplasm | 3.5.1.6 | KPNIH11_RS20475 | -
Dihydropyrimidinase (Dihydrothymine) | 5,6-dihydrothymine + H2O => 3-Ureidoisobutyrate + H+ | cytoplasm | 3.5.2.2 | KPNIH11_RS03705 or KPNIH11_RS26955 or KPNIH11_RS00335 or KPNIH11_RS16225 | -
Beta-Ureidopropionase (D-3-Amino-Isobutanoate Forming) | 3-Ureidoisobutyrate + H2O + 2 H+ => D-3-Amino-isobutanoate + CO2 + Ammonium | cytoplasm | - | KPNIH11_RS20475 | -
DUTP Diphosphatase | dUTP + H2O => dUMP + H+ + Diphosphate | cytoplasm | 3.6.1.-, 3.6.1.23, 3.6.1.9 | KPNIH11_RS06930 or WP_004145270.1 or KPNIH11_RS13075 or WP_004141974.1 or WP_004144532.1 | -
5-Methylcytosine aminohydrolase | 5-Methylcytosine + H2O + H+ => Ammonium + Thymine | cytoplasm | 3.5.4.1 | WP_002894156.1 or WP_002920241.1 or KPNIH11_RS18675 or KPNIH11_RS24695 or KPNIH11_RS08080 | -
Thymidine Phosphorylase | phosphate + Thymidine <=> 2-Deoxy-D-ribose 1-phosphate + Thymine | cytoplasm | 2.4.2.2, 2.4.2.4 | KPNIH11_RS22340 or WP_002887787.1 | -
5-Nucleotidase (UMP) | H2O + UMP => phosphate + Uridine | cytoplasm | 3.1.3.5 | KPNIH11_RS23945 or KPNIH11_RS11080 | -
5-Nucleotidase (dCMP) | dCMP + H2O => Deoxycytidine + phosphate | cytoplasm | 3.1.3.5, 3.1.3.89 | KPNIH11_RS23945 or KPNIH11_RS11080 | -
Deoxycytidine Deaminase | Deoxycytidine + H2O + H+ => Deoxyuridine + Ammonium | cytoplasm | 3.5.4.5 | WP_002912869.1 or KPNIH11_RS27135 or KPNIH11_RS24060 | -
5-Nucleotidase (CMP) | CMP + H2O => Cytidine + phosphate | cytoplasm | 3.1.3.5, 3.1.3.91 | KPNIH11_RS23945 or KPNIH11_RS11080 | -
Cytidine Deaminase | Cytidine + H2O + H+ => Ammonium + Uridine | cytoplasm | 3.5.4.5 | WP_002912869.1 or KPNIH11_RS27135 or KPNIH11_RS24060 | -
5-Nucleotidase (dTMP) | dTMP + H2O => phosphate + Thymidine | cytoplasm | 3.1.3.35, 3.1.3.5, 3.1.3.89 | KPNIH11_RS23945 or KPNIH11_RS11080 | -

Subsystem: Pyrimidine catabolism